Pathway: Valine, leucine and isoleucine degradation - Bifidobacterium bifidum BGN4
KEGG pathway bbf00280
Organism: Bifidobacterium bifidum BGN4 (Prokaryotes > Bacteria > Actinomycetota > Bifidobacterium)
Genes are placed on KEGG's reference pathway by orthology. The organism may not use every step.
Class: Metabolism > Amino acid metabolism

Reactions:
  L-Leucine <=> 4-Methyl-2-oxopentanoate. L-Leucine + 2-Oxoglutarate <=> 4-Methyl-2-oxopentanoate + L-Glutamate (R01090, EC 2.6.1.42). Catalysed by branched-chain amino acid aminotransferase: ilvE (BBB_0836).
  Enzyme N6-(dihydrolipoyl)lysine => Enzyme N6-(lipoyl)lysine. Enzyme N6-(dihydrolipoyl)lysine + NAD+ <=> Enzyme N6-(lipoyl)lysine + NADH + H+ (R07618, EC 1.8.1.4). Catalysed by dihydrolipoyl dehydrogenase: lpdA (BBB_0682).
  Propanoyl-CoA => (S)-Methylmalonyl-CoA. ATP + Propanoyl-CoA + HCO3- <=> ADP + Orthophosphate + (S)-Methylmalonyl-CoA (R01859, EC 6.4.1.3). Catalysed by propionyl-CoA carboxylase beta subunit: pccB (BBB_1615); acetyl-CoA/propionyl-CoA/long-chain acyl-CoA carboxylase, biotin carboxylase, biotin carboxyl carrier protein: bccA (BBB_1616).
  (S)-Methylmalonate semialdehyde => Methylmalonate. (S)-Methylmalonate semialdehyde + NAD+ + H2O <=> Methylmalonate + NADH + H+ (R03869, EC 1.2.1.3). Catalysed by aldehyde dehydrogenase (NAD+): aldH (BBB_1346).
  L-Valine <=> 3-Methyl-2-oxobutanoic acid. L-Valine + 2-Oxoglutarate <=> 3-Methyl-2-oxobutanoic acid + L-Glutamate (R01214, EC 2.6.1.42). Catalysed by branched-chain amino acid aminotransferase: ilvE.
  L-Isoleucine <=> (S)-3-Methyl-2-oxopentanoic acid. L-Isoleucine + 2-Oxoglutarate <=> (S)-3-Methyl-2-oxopentanoic acid + L-Glutamate (R02199, EC 2.6.1.42). Catalysed by branched-chain amino acid aminotransferase: ilvE.
